AGORA2 Neisseria flavescens SK114: Pyrimidine synthesis
Organism: Neisseria flavescens SK114
11 reactions and 18 genes.
Reactions are grouped by the subsystem they have in other AGORA2 strains.

1. Carbamoyl-Phosphate Synthase (Glutamine-Hydrolysing), EC 6.3.5.5
   2 ATP + L-glutamine + H2O + Bicarbonate → 2 ADP + Carbamoyl phosphate + L-glutamate + 2 H+ + phosphate  (cytoplasm)
   Genes: 596320.3.1602_1.peg or 596320.3.2027_4.peg
   Rhea 18636; KEGG R00575; MetaNetX MNXR96485

2. aspartate carbamoyltransferase, EC 2.1.3.2
   L-aspartate + Carbamoyl phosphate → N-Carbamoyl-L-aspartate + H+ + phosphate  (cytoplasm)
   Genes: 596320.3.1007_5.peg
   Rhea 20016; KEGG R01397; MetaNetX MNXR96080

3. Dihydroorotase, EC 3.5.2.3
   (S)-dihydroorotate + H2O ⇌ N-Carbamoyl-L-aspartate + H+  (cytoplasm)
   Genes: 596320.3.584_6.peg
   Rhea 24299; KEGG R01993; MetaNetX MNXR97428

4. CTP Synthase (Glutamine), EC 6.3.4.2
   ATP + L-glutamine + H2O + UTP → ADP + CTP + L-glutamate + 2 H+ + phosphate  (cytoplasm)
   Genes: 596320.3.162_19.peg
   Rhea 26429; KEGG R00573; MetaNetX MNXR96945

5. dihydoorotic acid dehydrogenase (quinone8), EC 1.3.5.2
   (S)-dihydroorotate + Ubiquinone-8 → Orotate + Ubiquinol-8  (cytoplasm)
   Genes: 596320.3.1886_7.peg
   MetaNetX MNXR68704

6. Orotidine-5-phosphate pyrophosphate phosphoribosyltransferase, EC 2.4.2.10
   Orotate + 5-Phospho-alpha-D-ribose 1-diphosphate → Orotidine 5-phosphate + Diphosphate  (cytoplasm)
   Genes: 596320.3.567_13.peg
   MetaNetX MNXR69599

7. Orotidine-5-Phosphate Decarboxylase, EC 4.1.1.23
   H+ + Orotidine 5-phosphate → CO2 + UMP  (cytoplasm)
   Genes: 596320.3.34_14.peg
   Rhea 11599; KEGG R00965; MetaNetX MNXR102190

8. dihydroorotic acid (menaquinone-8), EC 1.3.5.2
   (S)-dihydroorotate + Menaquinone 8 → Menaquinol 8 + Orotate  (cytoplasm)
   Genes: 596320.3.1886_7.peg
   MetaNetX MNXR26702

9. Fumarate dependent DHORD, EC 1.3.98.1
   (S)-dihydroorotate + Fumarate → Orotate + Succinate  (cytoplasm)
   Genes: 596320.3.1839_9.peg

10. thymidine kinase GTPThymidine, EC 2.7.1.21
   GTP + Thymidine → dTMP + GDP + H+  (cytoplasm)

11. yUMP synthetase, EC 4.2.1.70
   alpha-D-Ribose 5-phosphate + uracil ⇌ H2O + Pseudouridine 5-phosphate  (cytoplasm)
   Genes: (g.2606.peg.713 and (g.2606.peg.1234 or g.2606.peg.281)) or (g.2606.peg.715 and unknown gene and (g.2606.peg.599 or g.2606.peg.194) and g.2606.peg.464 and g.2606.peg.1541 and g.2606.peg.1891)
   MetaNetX MNXR70083

Genes: 596320.3.1007_5.peg, 596320.3.1602_1.peg, 596320.3.2027_4.peg, 596320.3.162_19.peg, 596320.3.1886_7.peg, 596320.3.1839_9.peg, 596320.3.584_6.peg, 596320.3.34_14.peg, 596320.3.567_13.peg, g.2606.peg.713, g.2606.peg.1234, g.2606.peg.281, g.2606.peg.715, g.2606.peg.599, g.2606.peg.194, g.2606.peg.464, g.2606.peg.1541, g.2606.peg.1891